reduced_model_ZeLa_P2_Bio145 (LewisLabUCSD/iCHO3K): TRANSPORT, EXTRACELLULAR (part 7 of 7)
Organism: an organism or community that the file does not name
1146 reactions and 298 genes.

- sodium [extracellular space] + citrate [extracellular space] -> citrate [cytosol] + sodium [cytosol]. Tcdb:2.A.47.1.9 Tcdb:2.A.29.7.2, encoded by Slc25a1 or Slc13a5.
- 2 sodium [extracellular space] + tauroursodeoxycholate [extracellular space] -> 2 sodium [cytosol] + tauroursodeoxycholate [cytosol]. Glycoside-Pentoside-Hexuronide (GPH):Cation Symporter TCDB:2.A.28.1.1, encoded by Slc10a1.
- 2 sodium [extracellular space] + glycoursodeoxycholate [extracellular space] -> 2 sodium [cytosol] + glycoursodeoxycholate [cytosol]. Glycoside-Pentoside-Hexuronide (GPH):Cation Symporter TCDB:2.A.28.1.1, encoded by Slc10a1.
- atp c10h12n5o13p3 [cytosol] + h2o [cytosol] + octadecenoate (n-c18:1) [cytosol] -> H+ [cytosol] + phosphate [cytosol] + adp c10h12n5o10p2 [cytosol] + octadecenoate (n-c18:1) [extracellular space]. ATP-binding Cassette (ABC) TCDB:3.A.1.211.1, encoded by Abca1.
- atp c10h12n5o13p3 [cytosol] + h2o [cytosol] + Linoleic Acid [cytosol] -> H+ [cytosol] + phosphate [cytosol] + adp c10h12n5o10p2 [cytosol] + Linoleic Acid [extracellular space]. ATP-binding Cassette (ABC) TCDB:3.A.1.211.1, encoded by Abca1.
- atp c10h12n5o13p3 [cytosol] + h2o [cytosol] + alpha-linolenic acid, c18:3, n-3 [cytosol] -> H+ [cytosol] + phosphate [cytosol] + adp c10h12n5o10p2 [cytosol] + alpha-linolenic acid, c18:3, n-3 [extracellular space]. ATP-binding Cassette (ABC) TCDB:3.A.1.211.1, encoded by Abca1.
- atp c10h12n5o13p3 [cytosol] + h2o [cytosol] + lignoceric acid [cytosol] -> H+ [cytosol] + phosphate [cytosol] + adp c10h12n5o10p2 [cytosol] + lignoceric acid [extracellular space]. ATP-binding Cassette (ABC) TCDB:3.A.1.211.1, encoded by Abca1.
- atp c10h12n5o13p3 [cytosol] + h2o [cytosol] + gm4-pool [cytosol] -> H+ [cytosol] + phosphate [cytosol] + adp c10h12n5o10p2 [cytosol] + gm4-pool [extracellular space]. ATP-binding Cassette (ABC) TCDB:3.A.1.211.1, encoded by Abca1.
- atp c10h12n5o13p3 [cytosol] + h2o [cytosol] + decanoate (n-c10:0) [cytosol] -> H+ [cytosol] + phosphate [cytosol] + adp c10h12n5o10p2 [cytosol] + decanoate (n-c10:0) [extracellular space]. ATP-binding Cassette (ABC) TCDB:3.A.1.211.1, encoded by Abca1.
- atp c10h12n5o13p3 [cytosol] + h2o [cytosol] + reduced glutathione [cytosol] -> H+ [cytosol] + phosphate [cytosol] + adp c10h12n5o10p2 [cytosol] + reduced glutathione [extracellular space]. ATP-binding Cassette (ABC) TCDB:3.A.1.208.15, encoded by Abcc5.
- atp c10h12n5o13p3 [cytosol] + h2o [cytosol] + glutathionyl-leuc4 [cytosol] -> H+ [cytosol] + phosphate [cytosol] + adp c10h12n5o10p2 [cytosol] + glutathionyl-leuc4 [extracellular space]. ATP-binding Cassette (ABC) TCDB:3.A.1.208.15, encoded by Abcc5.
- atp c10h12n5o13p3 [cytosol] + h2o [cytosol] + s-glutathionyl-2-4-dinitrobenzene [cytosol] -> H+ [cytosol] + phosphate [cytosol] + adp c10h12n5o10p2 [cytosol] + s-glutathionyl-2-4-dinitrobenzene [extracellular space]. ATP-binding Cassette (ABC) TCDB:3.A.1.208.15, encoded by Abcc5.
- atp c10h12n5o13p3 [cytosol] + h2o [cytosol] + s-glutathionyl-ethacrynic-acid [cytosol] -> H+ [cytosol] + phosphate [cytosol] + adp c10h12n5o10p2 [cytosol] + s-glutathionyl-ethacrynic-acid [extracellular space]. ATP-binding Cassette (ABC) TCDB:3.A.1.208.15, encoded by Abcc5.
- atp c10h12n5o13p3 [cytosol] + h2o [cytosol] + urate c5h4n4o3 [cytosol] -> H+ [cytosol] + phosphate [cytosol] + adp c10h12n5o10p2 [cytosol] + urate c5h4n4o3 [extracellular space]. ATP-binding Cassette (ABC) TCDB:3.A.1.208.7, encoded by Abcc4.
- sodium [extracellular space] + phosphate [extracellular space] -> phosphate [cytosol] + sodium [cytosol]. Major Facilitator(MFS) TCDB:2.A.1.14.6, encoded by Slc17a1.
- sodium [extracellular space] + deoxyinosine [extracellular space] -> sodium [cytosol] + deoxyinosine [cytosol]. Concentrative Nucleoside Transporter (CNT) TCDB:2.A.41.2.4, encoded by Slc28a2.
- 3-Hydroxydecanedioic acid [cytosol] -> 3-Hydroxydecanedioic acid [extracellular space]. Transport of 3-Hydroxy-Sebacic Acid, Extracellular, no gene assigned.
- 3-Hydroxysuberic acid [cytosol] -> 3-Hydroxysuberic acid [extracellular space]. Transport of 3-Hydoxy-Suberic Acid, Extracellular, no gene assigned.
- glycerol 2-phosphate <-> glycerol 3-phosphate in the cytosol. Formation of Glycerol-3-Phosphate, no gene assigned.
- peptidyl-l-lysine [cytosol] <-> peptidyl-l-lysine [extracellular space]. HMR 8023, no gene assigned.
- fumarate [extracellular space] <-> fumarate [cytosol]. Fumarate transport via diffusion (reversible), no gene assigned.
- atp c10h12n5o13p3 [cytosol] + h2o [cytosol] + (z,z,z)-7,10,13-hexadecatrienoic acid [cytosol] -> H+ [cytosol] + phosphate [cytosol] + adp c10h12n5o10p2 [cytosol] + (z,z,z)-7,10,13-hexadecatrienoic acid [extracellular space]. Transport of 7, 10, 13-Hexadecatrienoic Acid into Extracellular Space, no gene assigned.
- atp c10h12n5o13p3 [cytosol] + h2o [cytosol] + trans-delta-2-heptadecanoic acid [cytosol] -> H+ [cytosol] + phosphate [cytosol] + adp c10h12n5o10p2 [cytosol] + trans-delta-2-heptadecanoic acid [extracellular space]. Transport of Trans-Delta-2-Heptadecanoic Acid, Extracellular, no gene assigned.
- atp c10h12n5o13p3 [cytosol] + h2o [cytosol] + trans,cis,cis-2,11,14-eicosatrienoic acid [cytosol] -> H+ [cytosol] + phosphate [cytosol] + adp c10h12n5o10p2 [cytosol] + trans,cis,cis-2,11,14-eicosatrienoic acid [extracellular space]. Transport of Trans, Cis, Cis-2, 11, 14-Eicosatrienoic Acid, no gene assigned.
- gibberellin a1(1-) [extracellular space] -> gibberellin a1(1-) [lysosome]. Ganglioside Ga1 (Asialo Gm1) Endocytosis, no gene assigned.
- atp c10h12n5o13p3 [cytosol] + h2o [cytosol] + 12-dehydrocholic acid; 12-oxodeoxycholic acid; 12oxo-3alpha,7alpha-dihydroxy-5beta-cholan-24-oic acid [cytosol] -> H+ [cytosol] + phosphate [cytosol] + adp c10h12n5o10p2 [cytosol] + 12-dehydrocholic acid; 12-oxodeoxycholic acid; 12oxo-3alpha,7alpha-dihydroxy-5beta-cholan-24-oic acid [extracellular space]. 12-Dehydrocholic acid ABC bile acid transporter, encoded by Abcc3 or Abcb11 or Abcc2 or Abcc4.
- 12-dehydrocholic acid; 12-oxodeoxycholic acid; 12oxo-3alpha,7alpha-dihydroxy-5beta-cholan-24-oic acid [extracellular space] + 2 sodium [extracellular space] -> 12-dehydrocholic acid; 12-oxodeoxycholic acid; 12oxo-3alpha,7alpha-dihydroxy-5beta-cholan-24-oic acid [cytosol] + 2 sodium [cytosol]. 12-Dehydrocholic acid transport via sodium cotransport, encoded by Slc10a1 or Slc10a2.
- atp c10h12n5o13p3 [cytosol] + h2o [cytosol] + 3-dehydrochenodeoxychollyc acid; 7oxo-3alpha-hydroxy-5beta-cholan-24-oic acid [cytosol] -> H+ [cytosol] + phosphate [cytosol] + adp c10h12n5o10p2 [cytosol] + 3-dehydrochenodeoxychollyc acid; 7oxo-3alpha-hydroxy-5beta-cholan-24-oic acid [extracellular space]. 3-Dehydrochenodeoxycholic acid ABC bile acid transporter, encoded by Abcc3 or Abcb11 or Abcc2 or Abcc4.
- 2 sodium [extracellular space] + 3-dehydrochenodeoxychollyc acid; 7oxo-3alpha-hydroxy-5beta-cholan-24-oic acid [extracellular space] -> 2 sodium [cytosol] + 3-dehydrochenodeoxychollyc acid; 7oxo-3alpha-hydroxy-5beta-cholan-24-oic acid [cytosol]. 3-Dehydrochenodeoxycholic acid transport via sodium cotransport, encoded by Slc10a1 or Slc10a2.
- atp c10h12n5o13p3 [cytosol] + h2o [cytosol] + 3-dehydrocholic acid; 3oxo-7alpha,12alpha-dihydroxy-5beta-cholan-24-oic acid [cytosol] -> H+ [cytosol] + phosphate [cytosol] + adp c10h12n5o10p2 [cytosol] + 3-dehydrocholic acid; 3oxo-7alpha,12alpha-dihydroxy-5beta-cholan-24-oic acid [extracellular space]. 3-Dehydrocholic acid  ABC bile acid transporter, encoded by Abcc3 or Abcb11 or Abcc2 or Abcc4.
- 2 sodium [extracellular space] + 3-dehydrocholic acid; 3oxo-7alpha,12alpha-dihydroxy-5beta-cholan-24-oic acid [extracellular space] -> 2 sodium [cytosol] + 3-dehydrocholic acid; 3oxo-7alpha,12alpha-dihydroxy-5beta-cholan-24-oic acid [cytosol]. 3-Dehydrocholic acid  transport via sodium cotransport, encoded by Slc10a1 or Slc10a2.
- atp c10h12n5o13p3 [cytosol] + h2o [cytosol] + 3-dehydro-deoxycholate [cytosol] -> H+ [cytosol] + phosphate [cytosol] + adp c10h12n5o10p2 [cytosol] + 3-dehydro-deoxycholate [extracellular space]. 3-dehydro-deoxycholic acid ABC bile acid transporter, encoded by Abcc3 or Abcb11 or Abcc2.
- 2 sodium [extracellular space] + 3-dehydro-deoxycholate [extracellular space] -> 2 sodium [cytosol] + 3-dehydro-deoxycholate [cytosol]. 3-dehydro-deoxycholic acid transport via sodium cotransport, encoded by Slc10a1 or Slc10a2.
- atp c10h12n5o13p3 [cytosol] + h2o [cytosol] + 3-dehydro-lithocholate [cytosol] -> H+ [cytosol] + phosphate [cytosol] + adp c10h12n5o10p2 [cytosol] + 3-dehydro-lithocholate [extracellular space]. 3-dehydro-lithocholic acid ABC bile acid transporter, encoded by Abcc3 or Abcb11 or Abcc2.
- 2 sodium [extracellular space] + 3-dehydro-lithocholate [extracellular space] -> 2 sodium [cytosol] + 3-dehydro-lithocholate [cytosol]. 3-dehydro-lithocholic acid transport via sodium cotransport, encoded by Slc10a1 or Slc10a2.
- atp c10h12n5o13p3 [cytosol] + h2o [cytosol] + 7-dehydrochenodeoxycholic acid; 7oxo-3alpha-hydroxy-5beta-cholan-24-oic acid [cytosol] -> H+ [cytosol] + phosphate [cytosol] + adp c10h12n5o10p2 [cytosol] + 7-dehydrochenodeoxycholic acid; 7oxo-3alpha-hydroxy-5beta-cholan-24-oic acid [extracellular space]. 7-Dehydrochenodeoxycholic acid ABC bile acid transporter, encoded by Abcc3 or Abcb11 or Abcc2 or Abcc4.
- 2 sodium [extracellular space] + 7-dehydrochenodeoxycholic acid; 7oxo-3alpha-hydroxy-5beta-cholan-24-oic acid [extracellular space] -> 2 sodium [cytosol] + 7-dehydrochenodeoxycholic acid; 7oxo-3alpha-hydroxy-5beta-cholan-24-oic acid [cytosol]. 7-Dehydrochenodeoxycholic acid transport via sodium cotransport, encoded by Slc10a1 or Slc10a2.
- atp c10h12n5o13p3 [cytosol] + h2o [cytosol] + 7-dehydrocholic acid; 7-oxodeoxycholic acid; 7oxo-3alpha,12alpha-dihydroxy-5beta-cholan-24-oic acid [cytosol] -> H+ [cytosol] + phosphate [cytosol] + adp c10h12n5o10p2 [cytosol] + 7-dehydrocholic acid; 7-oxodeoxycholic acid; 7oxo-3alpha,12alpha-dihydroxy-5beta-cholan-24-oic acid [extracellular space]. 7-Dehydrocholic acid ABC bile acid transporter, encoded by Abcc3 or Abcb11 or Abcc2 or Abcc4.
- 2 sodium [extracellular space] + 7-dehydrocholic acid; 7-oxodeoxycholic acid; 7oxo-3alpha,12alpha-dihydroxy-5beta-cholan-24-oic acid [extracellular space] -> 2 sodium [cytosol] + 7-dehydrocholic acid; 7-oxodeoxycholic acid; 7oxo-3alpha,12alpha-dihydroxy-5beta-cholan-24-oic acid [cytosol]. 7-Dehydrocholic acid transport via sodium cotransport, encoded by Slc10a1 or Slc10a2.
- atp c10h12n5o13p3 [cytosol] + CoA [cytosol] + arachidonic acid [extracellular space] -> amp c10h12n5o7p [cytosol] + diphosphate [cytosol] + c20:4-coa [cytosol]. Arachidonate (N-C18:1) Transport by FATP, encoded by Slc27a1 or Slc27a4 or Cd36.
- arachidonic acid [extracellular space] <-> arachidonic acid [cytosol]. Transport of Arachidonic acid, encoded by Slc27a6.
- sodium [cytosol] + arachidonic acid [cytosol] <-> sodium [extracellular space] + arachidonic acid [extracellular space]. fatty acid electroneutral transport, encoded by Slc27a5.
- atp c10h12n5o13p3 [cytosol] + h2o [cytosol] + arachidonic acid [cytosol] -> H+ [cytosol] + phosphate [cytosol] + adp c10h12n5o10p2 [cytosol] + arachidonic acid [extracellular space]. ATP-binding Cassette (ABC) TCDB:3.A.1.211.1, encoded by Abca1.
- arachidic acid [extracellular space] <-> arachidic acid [cytosol]. fatty acid transport via diffusion, encoded by Slc27a1 or Slc27a4 or Cd36.
- atp c10h12n5o13p3 [cytosol] + h2o [cytosol] + arachidic acid [cytosol] -> H+ [cytosol] + phosphate [cytosol] + adp c10h12n5o10p2 [cytosol] + arachidic acid [extracellular space]. HMR 0287, encoded by Abca1.
- 2 sodium [extracellular space] + cholate c [extracellular space] -> 2 sodium [cytosol] + cholate c [cytosol]. cholate transport via sodium cotransport, encoded by Slc10a1 or Slc10a2.
- atp c10h12n5o13p3 [cytosol] + h2o [cytosol] + cholate c [cytosol] -> H+ [cytosol] + phosphate [cytosol] + adp c10h12n5o10p2 [cytosol] + cholate c [extracellular space]. ABC bile acid transporter, encoded by Abcc3 or Abcb11.
- atp c10h12n5o13p3 [cytosol] + h2o [cytosol] + coprostanol [cytosol] -> H+ [cytosol] + phosphate [cytosol] + adp c10h12n5o10p2 [cytosol] + coprostanol [extracellular space]. Coprostanol ABC bile acid transporter, encoded by Abcc3 or Abcb11 or Abcc2 or Abcc4.
- 2 sodium [extracellular space] + coprostanol [extracellular space] -> 2 sodium [cytosol] + coprostanol [cytosol]. Coprostanol transport via sodium cotransport, encoded by Slc10a1 or Slc10a2.
- 2 sodium [extracellular space] + creatine cytosol [extracellular space] <-> creatine cytosol [cytosol] + 2 sodium [cytosol]. Creatine transport (sodium symport) (2:1), encoded by Slc6a8.
- creatine cytosol [cytosol] <-> creatine cytosol [extracellular space]. Neurotransmitter:Sodium Symporter (NSS) TCDB:2.A.22.3.4, encoded by Slc6a8.
- copper [extracellular space] -> copper [cytosol]. Copper transport (uniport), encoded by Slc31a2 or Slc31a1.
- atp c10h12n5o13p3 [cytosol] + h2o [cytosol] + copper [cytosol] -> phosphate [cytosol] + H+ [extracellular space] + adp c10h12n5o10p2 [cytosol] + copper [extracellular space]. Copper ATPase, golgi, encoded by Atp7a or Atp7b.
- 13z)-13-docosenoic acid [extracellular space] <-> 13z)-13-docosenoic acid [cytosol]. fatty acid transport via diffusion, encoded by Slc27a1 or Slc27a2 or Slc27a3 or Slc27a4 or Slc27a5 or Slc27a6.
- atp c10h12n5o13p3 [cytosol] + h2o [cytosol] + 13z)-13-docosenoic acid [cytosol] -> H+ [cytosol] + phosphate [cytosol] + adp c10h12n5o10p2 [cytosol] + 13z)-13-docosenoic acid [extracellular space]. HMR 0321, encoded by Abca1.
- eicosatetranoic acid [extracellular space] <-> eicosatetranoic acid [cytosol]. fatty acid transport via diffusion, encoded by Slc27a1 or Slc27a2 or Slc27a3 or Slc27a4 or Slc27a5 or Slc27a6.
- atp c10h12n5o13p3 [cytosol] + h2o [cytosol] + eicosatetranoic acid [cytosol] -> H+ [cytosol] + phosphate [cytosol] + adp c10h12n5o10p2 [cytosol] + eicosatetranoic acid [extracellular space]. HMR 0359, encoded by Abca1.
- elaidic acid [extracellular space] <-> elaidic acid [cytosol]. fatty acid transport via diffusion, encoded by Slc27a1 or Slc27a2 or Slc27a3 or Slc27a4 or Slc27a5 or Slc27a6.
- atp c10h12n5o13p3 [cytosol] + h2o [cytosol] + elaidic acid [cytosol] -> H+ [cytosol] + phosphate [cytosol] + adp c10h12n5o10p2 [cytosol] + elaidic acid [extracellular space]. ATP-binding Cassette (ABC) TCDB:3.A.1.211.1, encoded by Abca1.
- sodium [cytosol] + hexadecanoate (n-c16:0) [cytosol] <-> sodium [extracellular space] + hexadecanoate (n-c16:0) [extracellular space]. fatty acid electroneutral transport, encoded by Slc27a3 or Slc27a4 or Slc27a1 or Slc27a2 or Slc27a5 or Slc27a6.
- hexadecanoate (n-c16:0) [extracellular space] <-> hexadecanoate (n-c16:0) [cytosol]. fatty acid transport via diffusion, encoded by Slc27a1 or Slc27a6 or Slc27a2.
- atp c10h12n5o13p3 [cytosol] + h2o [cytosol] + hexadecanoate (n-c16:0) [cytosol] -> H+ [cytosol] + phosphate [cytosol] + adp c10h12n5o10p2 [cytosol] + hexadecanoate (n-c16:0) [extracellular space]. ATP-binding Cassette (ABC) TCDB:3.A.1.211.1, encoded by Abca1.
- sodium [cytosol] + nervonic acid [cytosol] <-> sodium [extracellular space] + nervonic acid [extracellular space]. fatty acid electroneutral transport, encoded by Slc27a3 or Slc27a4 or Slc27a1 or Slc27a2 or Slc27a5 or Slc27a6.
- atp c10h12n5o13p3 [cytosol] + h2o [cytosol] + nervonic acid [extracellular space] -> H+ [cytosol] + phosphate [cytosol] + adp c10h12n5o10p2 [cytosol] + nervonic acid [cytosol]. Transport of 15-Tetracosenoate, Diffusion, encoded by Slc27a1 or Slc27a2 or Slc27a3 or Slc27a4 or Slc27a5 or Slc27a6.
- 2 sodium [extracellular space] + glycocholate [extracellular space] -> 2 sodium [cytosol] + glycocholate [cytosol]. glycocholate transport via sodium cotransport, encoded by Slc10a1 or Slc10a2.
- atp c10h12n5o13p3 [cytosol] + h2o [cytosol] + glycocholate [cytosol] -> H+ [cytosol] + phosphate [cytosol] + adp c10h12n5o10p2 [cytosol] + glycocholate [extracellular space]. ABC bile acid transporter, encoded by Abcc3 or Abcb11.
- sodium [extracellular space] + glycocholate [extracellular space] -> sodium [cytosol] + glycocholate [cytosol]. Glycoside-Pentoside-Hexuronide (Gph):Cation Symporter Tcdb:2.A.28.1.1, encoded by Slc10a1.
- atp c10h12n5o13p3 [cytosol] + h2o [cytosol] + sulfochenodeoxycholate [cytosol] -> H+ [cytosol] + phosphate [cytosol] + adp c10h12n5o10p2 [cytosol] + sulfochenodeoxycholate [extracellular space]. Transport of Bile Acid, Sulfochenodeoxycholate, Active Transport, encoded by Abcc3 or Abcc4 or Abcc2 or Abcg2.
- 2 sodium [extracellular space] + sulfochenodeoxycholate [extracellular space] -> 2 sodium [cytosol] + sulfochenodeoxycholate [cytosol]. Glycoside-Pentoside-Hexuronide (GPH):Cation Symporter TCDB:2.A.28.1.1, encoded by Slc10a1.
- hexadecenoate (n-c16:1) [extracellular space] <-> hexadecenoate (n-c16:1) [cytosol]. fatty acid transport via diffusion, encoded by Slc27a1 or Slc27a6 or Slc27a2.
- atp c10h12n5o13p3 [cytosol] + h2o [cytosol] + hexadecenoate (n-c16:1) [cytosol] -> H+ [cytosol] + phosphate [cytosol] + adp c10h12n5o10p2 [cytosol] + hexadecenoate (n-c16:1) [extracellular space]. ATP-binding Cassette (ABC) TCDB:3.A.1.211.1, encoded by Abca1.
- tridecanoic acid [extracellular space] <-> tridecanoic acid [cytosol]. HMR 0191, encoded by Slc27a6 or Fabp3 or Slc27a1 or Cd36 or Slc27a3 or LOC100754451 or Fabp1 or Fabp7 or Fabp5 or Slc27a4 or Fabp6 or Fabp4 or Fabp12 or Fabp9.
- atp c10h12n5o13p3 [cytosol] + h2o [cytosol] + tridecanoic acid [cytosol] -> H+ [cytosol] + phosphate [cytosol] + adp c10h12n5o10p2 [cytosol] + tridecanoic acid [extracellular space]. HMR 0194, encoded by Abca1.
- 7z-tetradecenoic acid [extracellular space] <-> 7z-tetradecenoic acid [cytosol]. HMR 0203, encoded by Slc27a6 or Fabp3 or Slc27a1 or Cd36 or Slc27a3 or LOC100754451 or Fabp1 or Fabp7 or Fabp5 or Slc27a4 or Fabp6 or Fabp4 or Fabp12 or Fabp9.
- atp c10h12n5o13p3 [cytosol] + h2o [cytosol] + 7z-tetradecenoic acid [cytosol] -> H+ [cytosol] + phosphate [cytosol] + adp c10h12n5o10p2 [cytosol] + 7z-tetradecenoic acid [extracellular space]. HMR 0207, encoded by Abca1.
- 5z-tetradecenoic acid [extracellular space] <-> 5z-tetradecenoic acid [cytosol]. HMR 0208, encoded by Slc27a6 or Fabp3 or Slc27a1 or Cd36 or Slc27a3 or LOC100754451 or Fabp1 or Fabp7 or Fabp5 or Slc27a4 or Fabp6 or Fabp4 or Fabp12 or Fabp9.
- atp c10h12n5o13p3 [cytosol] + h2o [cytosol] + 5z-tetradecenoic acid [cytosol] -> H+ [cytosol] + phosphate [cytosol] + adp c10h12n5o10p2 [cytosol] + 5z-tetradecenoic acid [extracellular space]. HMR 0211, encoded by Abca1.
- 7z-hexadecenoic acid [extracellular space] <-> 7z-hexadecenoic acid [cytosol]. HMR 0232, encoded by Slc27a6 or Fabp3 or Slc27a1 or Cd36 or Slc27a3 or LOC100754451 or Fabp1 or Fabp7 or Fabp5 or Slc27a4 or Fabp6 or Fabp4 or Fabp12 or Fabp9.
- atp c10h12n5o13p3 [cytosol] + h2o [cytosol] + 7z-hexadecenoic acid [cytosol] -> H+ [cytosol] + phosphate [cytosol] + adp c10h12n5o10p2 [cytosol] + 7z-hexadecenoic acid [extracellular space]. HMR 0235, encoded by Abca1.
- 10z-heptadecenoic acid [extracellular space] <-> 10z-heptadecenoic acid [cytosol]. HMR 0240, encoded by Slc27a6 or Fabp3 or Slc27a1 or Cd36 or Slc27a3 or LOC100754451 or Fabp1 or Fabp7 or Fabp5 or Slc27a4 or Fabp6 or Fabp4 or Fabp12 or Fabp9.
- atp c10h12n5o13p3 [cytosol] + h2o [cytosol] + 10z-heptadecenoic acid [cytosol] -> H+ [cytosol] + phosphate [cytosol] + adp c10h12n5o10p2 [cytosol] + 10z-heptadecenoic acid [extracellular space]. HMR 0243, encoded by Abca1.
- 9z-heptadecenoic acid [extracellular space] <-> 9z-heptadecenoic acid [cytosol]. HMR 0244, encoded by Slc27a6 or Fabp3 or Slc27a1 or Cd36 or Slc27a3 or LOC100754451 or Fabp1 or Fabp7 or Fabp5 or Slc27a4 or Fabp6 or Fabp4 or Fabp12 or Fabp9.
- atp c10h12n5o13p3 [cytosol] + h2o [cytosol] + 9z-heptadecenoic acid [cytosol] -> H+ [cytosol] + phosphate [cytosol] + adp c10h12n5o10p2 [cytosol] + 9z-heptadecenoic acid [extracellular space]. HMR 0247, encoded by Abca1.
- 13z-octadecenoic acid [extracellular space] <-> 13z-octadecenoic acid [cytosol]. HMR 0254, encoded by Slc27a6 or Fabp3 or Slc27a1 or Cd36 or Slc27a3 or LOC100754451 or Fabp1 or Fabp7 or Fabp5 or Slc27a4 or Fabp6 or Fabp4 or Fabp12 or Fabp9.
- atp c10h12n5o13p3 [cytosol] + h2o [cytosol] + 13z-octadecenoic acid [cytosol] -> H+ [cytosol] + phosphate [cytosol] + adp c10h12n5o10p2 [cytosol] + 13z-octadecenoic acid [extracellular space]. HMR 0257, encoded by Abca1.
- 7z-octadecenoic acid [extracellular space] <-> 7z-octadecenoic acid [cytosol]. HMR 0270, encoded by Slc27a6 or Fabp3 or Slc27a1 or Cd36 or Slc27a3 or LOC100754451 or Fabp1 or Fabp7 or Fabp5 or Slc27a4 or Fabp6 or Fabp4 or Fabp12 or Fabp9.
- atp c10h12n5o13p3 [cytosol] + h2o [cytosol] + 7z-octadecenoic acid [cytosol] -> H+ [cytosol] + phosphate [cytosol] + adp c10h12n5o10p2 [cytosol] + 7z-octadecenoic acid [extracellular space]. HMR 0273, encoded by Abca1.
- nonadecanoic acid [extracellular space] <-> nonadecanoic acid [cytosol]. HMR 0278, encoded by Slc27a6 or Fabp3 or Slc27a1 or Cd36 or Slc27a3 or LOC100754451 or Fabp1 or Fabp7 or Fabp5 or Slc27a4 or Fabp6 or Fabp4 or Fabp12 or Fabp9.
- atp c10h12n5o13p3 [cytosol] + h2o [cytosol] + nonadecanoic acid [cytosol] -> H+ [cytosol] + phosphate [cytosol] + adp c10h12n5o10p2 [cytosol] + nonadecanoic acid [extracellular space]. HMR 0281, encoded by Abca1.
- 13z-eicosenoic acid [extracellular space] <-> 13z-eicosenoic acid [cytosol]. HMR 0288, encoded by Slc27a6 or Fabp3 or Slc27a1 or Cd36 or Slc27a3 or LOC100754451 or Fabp1 or Fabp7 or Fabp5 or Slc27a4 or Fabp6 or Fabp4 or Fabp12 or Fabp9.
- atp c10h12n5o13p3 [cytosol] + h2o [cytosol] + 13z-eicosenoic acid [cytosol] -> H+ [cytosol] + phosphate [cytosol] + adp c10h12n5o10p2 [cytosol] + 13z-eicosenoic acid [extracellular space]. HMR 0291, encoded by Abca1.
- 9z-eicosenoic acid [extracellular space] <-> 9z-eicosenoic acid [cytosol]. HMR 0296, encoded by Slc27a6 or Fabp3 or Slc27a1 or Cd36 or Slc27a3 or LOC100754451 or Fabp1 or Fabp7 or Fabp5 or Slc27a4 or Fabp6 or Fabp4 or Fabp12 or Fabp9.
- atp c10h12n5o13p3 [cytosol] + h2o [cytosol] + 9z-eicosenoic acid [cytosol] -> H+ [cytosol] + phosphate [cytosol] + adp c10h12n5o10p2 [cytosol] + 9z-eicosenoic acid [extracellular space]. HMR 0299, encoded by Abca1.
- 8z,11z-eicosadienoic acid [extracellular space] <-> 8z,11z-eicosadienoic acid [cytosol]. HMR 0300, encoded by Slc27a6 or Fabp3 or Slc27a1 or Cd36 or Slc27a3 or LOC100754451 or Fabp1 or Fabp7 or Fabp5 or Slc27a4 or Fabp6 or Fabp4 or Fabp12 or Fabp9.
- atp c10h12n5o13p3 [cytosol] + h2o [cytosol] + 8z,11z-eicosadienoic acid [cytosol] -> H+ [cytosol] + phosphate [cytosol] + adp c10h12n5o10p2 [cytosol] + 8z,11z-eicosadienoic acid [extracellular space]. HMR 0303, encoded by Abca1.
- 5z,8z,11z-eicosatrienoic acid [extracellular space] <-> 5z,8z,11z-eicosatrienoic acid [cytosol]. HMR 0304, encoded by Slc27a6 or Fabp3 or Slc27a1 or Cd36 or Slc27a3 or LOC100754451 or Fabp1 or Fabp7 or Fabp5 or Slc27a4 or Fabp6 or Fabp4 or Fabp12 or Fabp9.
- atp c10h12n5o13p3 [cytosol] + h2o [cytosol] + 5z,8z,11z-eicosatrienoic acid [cytosol] -> H+ [cytosol] + phosphate [cytosol] + adp c10h12n5o10p2 [cytosol] + 5z,8z,11z-eicosatrienoic acid [extracellular space]. HMR 0307, encoded by Abca1.
- heneicosanoic acid [extracellular space] <-> heneicosanoic acid [cytosol]. HMR 0308, encoded by Slc27a6 or Fabp3 or Slc27a1 or Cd36 or Slc27a3 or LOC100754451 or Fabp1 or Fabp7 or Fabp5 or Slc27a4 or Fabp6 or Fabp4 or Fabp12 or Fabp9.
- atp c10h12n5o13p3 [cytosol] + h2o [cytosol] + heneicosanoic acid [cytosol] -> H+ [cytosol] + phosphate [cytosol] + adp c10h12n5o10p2 [cytosol] + heneicosanoic acid [extracellular space]. HMR 0311, encoded by Abca1.
- 11z-docosenoic acid [extracellular space] <-> 11z-docosenoic acid [cytosol]. HMR 0322, encoded by Slc27a6 or Fabp3 or Slc27a1 or Cd36 or Slc27a3 or LOC100754451 or Fabp1 or Fabp7 or Fabp5 or Slc27a4 or Fabp6 or Fabp4 or Fabp12 or Fabp9.
- atp c10h12n5o13p3 [cytosol] + h2o [cytosol] + 11z-docosenoic acid [cytosol] -> H+ [cytosol] + phosphate [cytosol] + adp c10h12n5o10p2 [cytosol] + 11z-docosenoic acid [extracellular space]. HMR 0325, encoded by Abca1.
- tricosanoic acid [extracellular space] <-> tricosanoic acid [cytosol]. HMR 0326, encoded by Slc27a6 or Fabp3 or Slc27a1 or Cd36 or Slc27a3 or LOC100754451 or Fabp1 or Fabp7 or Fabp5 or Slc27a4 or Fabp6 or Fabp4 or Fabp12 or Fabp9.
- atp c10h12n5o13p3 [cytosol] + h2o [cytosol] + tricosanoic acid [cytosol] -> H+ [cytosol] + phosphate [cytosol] + adp c10h12n5o10p2 [cytosol] + tricosanoic acid [extracellular space]. HMR 0329, encoded by Abca1.
- 17z-hexacosenoic acid [extracellular space] <-> 17z-hexacosenoic acid [cytosol]. HMR 0344, encoded by Slc27a6 or Fabp3 or Slc27a1 or Cd36 or Slc27a3 or LOC100754451 or Fabp1 or Fabp7 or Fabp5 or Slc27a4 or Fabp6 or Fabp4 or Fabp12 or Fabp9.
- atp c10h12n5o13p3 [cytosol] + h2o [cytosol] + 17z-hexacosenoic acid [cytosol] -> H+ [cytosol] + phosphate [cytosol] + adp c10h12n5o10p2 [cytosol] + 17z-hexacosenoic acid [extracellular space]. HMR 0347, encoded by Abca1.
- 11z,14z,17z-eicosatrienoic acid [extracellular space] <-> 11z,14z,17z-eicosatrienoic acid [cytosol]. HMR 0380, encoded by Slc27a6 or Fabp3 or Slc27a1 or Cd36 or Slc27a3 or LOC100754451 or Fabp1 or Fabp7 or Fabp5 or Slc27a4 or Fabp6 or Fabp4 or Fabp12 or Fabp9.
- atp c10h12n5o13p3 [cytosol] + h2o [cytosol] + 11z,14z,17z-eicosatrienoic acid [cytosol] -> H+ [cytosol] + phosphate [cytosol] + adp c10h12n5o10p2 [cytosol] + 11z,14z,17z-eicosatrienoic acid [extracellular space]. HMR 0383, encoded by Abca1.
- 13z,16z,19z-docosatrienoic acid [extracellular space] <-> 13z,16z,19z-docosatrienoic acid [cytosol]. HMR 0384, encoded by Slc27a6 or Fabp3 or Slc27a1 or Cd36 or Slc27a3 or LOC100754451 or Fabp1 or Fabp7 or Fabp5 or Slc27a4 or Fabp6 or Fabp4 or Fabp12 or Fabp9.
- atp c10h12n5o13p3 [cytosol] + h2o [cytosol] + 13z,16z,19z-docosatrienoic acid [cytosol] -> H+ [cytosol] + phosphate [cytosol] + adp c10h12n5o10p2 [cytosol] + 13z,16z,19z-docosatrienoic acid [extracellular space]. HMR 0387, encoded by Abca1.
- 10z,13z,16z,19z-docosatetraenoic acid [extracellular space] <-> 10z,13z,16z,19z-docosatetraenoic acid [cytosol]. HMR 0388, encoded by Slc27a6 or Fabp3 or Slc27a1 or Cd36 or Slc27a3 or LOC100754451 or Fabp1 or Fabp7 or Fabp5 or Slc27a4 or Fabp6 or Fabp4 or Fabp12 or Fabp9.
- atp c10h12n5o13p3 [cytosol] + h2o [cytosol] + 10z,13z,16z,19z-docosatetraenoic acid [cytosol] -> H+ [cytosol] + phosphate [cytosol] + adp c10h12n5o10p2 [cytosol] + 10z,13z,16z,19z-docosatetraenoic acid [extracellular space]. HMR 0391, encoded by Abca1.
- 12z,15z,18z,21z-tetracosatetraenoic acid [extracellular space] <-> 12z,15z,18z,21z-tetracosatetraenoic acid [cytosol]. HMR 0392, encoded by Slc27a6 or Fabp3 or Slc27a1 or Cd36 or Slc27a3 or LOC100754451 or Fabp1 or Fabp7 or Fabp5 or Slc27a4 or Fabp6 or Fabp4 or Fabp12 or Fabp9.
- atp c10h12n5o13p3 [cytosol] + h2o [cytosol] + 12z,15z,18z,21z-tetracosatetraenoic acid [cytosol] -> H+ [cytosol] + phosphate [cytosol] + adp c10h12n5o10p2 [cytosol] + 12z,15z,18z,21z-tetracosatetraenoic acid [extracellular space]. HMR 0395, encoded by Abca1.
- 11z,14z-eicosadienoic acid [extracellular space] <-> 11z,14z-eicosadienoic acid [cytosol]. HMR 0428, encoded by Slc27a6 or Fabp3 or Slc27a1 or Cd36 or Slc27a3 or LOC100754451 or Fabp1 or Fabp7 or Fabp5 or Slc27a4 or Fabp6 or Fabp4 or Fabp12 or Fabp9.
- atp c10h12n5o13p3 [cytosol] + h2o [cytosol] + 11z,14z-eicosadienoic acid [cytosol] -> H+ [cytosol] + phosphate [cytosol] + adp c10h12n5o10p2 [cytosol] + 11z,14z-eicosadienoic acid [extracellular space]. HMR 0431, encoded by Abca1.
- 13z,16z-docosadienoic acid [extracellular space] <-> 13z,16z-docosadienoic acid [cytosol]. HMR 0432, encoded by Slc27a6 or Fabp3 or Slc27a1 or Cd36 or Slc27a3 or LOC100754451 or Fabp1 or Fabp7 or Fabp5 or Slc27a4 or Fabp6 or Fabp4 or Fabp12 or Fabp9.
- atp c10h12n5o13p3 [cytosol] + h2o [cytosol] + 13z,16z-docosadienoic acid [cytosol] -> H+ [cytosol] + phosphate [cytosol] + adp c10h12n5o10p2 [cytosol] + 13z,16z-docosadienoic acid [extracellular space]. HMR 0435, encoded by Abca1.
- 10z,13z,16z-docosatriynoic acid [extracellular space] <-> 10z,13z,16z-docosatriynoic acid [cytosol]. HMR 0436, encoded by Slc27a6 or Fabp3 or Slc27a1 or Cd36 or Slc27a3 or LOC100754451 or Fabp1 or Fabp7 or Fabp5 or Slc27a4 or Fabp6 or Fabp4 or Fabp12 or Fabp9.
- atp c10h12n5o13p3 [cytosol] + h2o [cytosol] + 10z,13z,16z-docosatriynoic acid [cytosol] -> H+ [cytosol] + phosphate [cytosol] + adp c10h12n5o10p2 [cytosol] + 10z,13z,16z-docosatriynoic acid [extracellular space]. HMR 0439, encoded by Abca1.
- atp c10h12n5o13p3 [cytosol] + h2o [cytosol] + hyocholic acid; gamma-muricholate [cytosol] -> H+ [cytosol] + phosphate [cytosol] + adp c10h12n5o10p2 [cytosol] + hyocholic acid; gamma-muricholate [extracellular space]. hyocholic acid ABC bile acid transporter, encoded by Abcc3 or Abcb11 or Abcc3 or Abcc3 or Abcc2.
- 2 sodium [extracellular space] + hyocholic acid; gamma-muricholate [extracellular space] -> 2 sodium [cytosol] + hyocholic acid; gamma-muricholate [cytosol]. hyocholic acid transport via sodium cotransport, encoded by Slc10a1 or Slc10a2.
- atp c10h12n5o13p3 [cytosol] + h2o [cytosol] + isochenodeoxycholic acid; 3beta,7alpha-dihydroxy-5beta-cholanic acid [cytosol] -> H+ [cytosol] + phosphate [cytosol] + adp c10h12n5o10p2 [cytosol] + isochenodeoxycholic acid; 3beta,7alpha-dihydroxy-5beta-cholanic acid [extracellular space]. Isochenodeoxycholic acid ABC bile acid transporter, encoded by Abcc3 or Abcb11 or Abcc2 or Abcc4.
- 2 sodium [extracellular space] + isochenodeoxycholic acid; 3beta,7alpha-dihydroxy-5beta-cholanic acid [extracellular space] -> 2 sodium [cytosol] + isochenodeoxycholic acid; 3beta,7alpha-dihydroxy-5beta-cholanic acid [cytosol]. Isochenodeoxycholic acid transport via sodium cotransport, encoded by Slc10a1 or Slc10a2.
- atp c10h12n5o13p3 [cytosol] + h2o [cytosol] + isochenodeoxycholic acid; 3beta,7alpha,12alpha-trihydroxy-5beta-cholanic acid [cytosol] -> H+ [cytosol] + phosphate [cytosol] + adp c10h12n5o10p2 [cytosol] + isochenodeoxycholic acid; 3beta,7alpha,12alpha-trihydroxy-5beta-cholanic acid [extracellular space]. Isocholic acid ABC bile acid transporter, encoded by Abcc3 or Abcb11 or Abcc2 or Abcc4.
- 2 sodium [extracellular space] + isochenodeoxycholic acid; 3beta,7alpha,12alpha-trihydroxy-5beta-cholanic acid [extracellular space] -> 2 sodium [cytosol] + isochenodeoxycholic acid; 3beta,7alpha,12alpha-trihydroxy-5beta-cholanic acid [cytosol]. Isocholic acid transport via sodium cotransport, encoded by Slc10a1 or Slc10a2.
- magnesium [extracellular space] -> magnesium [cytosol]. Mg influx via ion channel, encoded by Trpm6 or Trpm7.
- sodium [extracellular space] + magnesium [cytosol] -> sodium [cytosol] + magnesium [extracellular space]. magnesium efflux, sodium dependent, encoded by Slc41a1.
- H+ [extracellular space] + 5,10-methylenetetrahydrofolate [extracellular space] -> H+ [cytosol] + 5,10-methylenetetrahydrofolate [cytosol]. Transport by Pcft into the cell, encoded by Slc46a1.
- atp c10h12n5o13p3 [cytosol] + h2o [cytosol] + 5,10-methylenetetrahydrofolate [cytosol] -> H+ [cytosol] + phosphate [cytosol] + adp c10h12n5o10p2 [cytosol] + 5,10-methylenetetrahydrofolate [extracellular space]. Transport by ABCa11 into Extracellular Space, encoded by Abcc1 or Abcc2 or Abcc5 or Abcg2.
- 5,10-methylenetetrahydrofolate [extracellular space] -> 5,10-methylenetetrahydrofolate [cytosol]. Transport by Folr into Extracellular Space, encoded by Folr1.
- atp c10h12n5o13p3 [cytosol] + h2o [cytosol] + phosphatidylserine [extracellular space] -> H+ [cytosol] + phosphate [cytosol] + adp c10h12n5o10p2 [cytosol] + phosphatidylserine [cytosol]. phosphatidylserine flippase, encoded by Atp8a1 or Atp10a.
- atp c10h12n5o13p3 [cytosol] + h2o [cytosol] + phosphatidylserine [cytosol] -> H+ [cytosol] + phosphate [cytosol] + adp c10h12n5o10p2 [cytosol] + phosphatidylserine [extracellular space]. Phosphatidylserine Transport by ABCa1, encoded by Abca1.
- atp c10h12n5o13p3 [cytosol] + h2o [cytosol] + sphingomyelin betaine [cytosol] -> H+ [cytosol] + phosphate [cytosol] + adp c10h12n5o10p2 [cytosol] + sphingomyelin betaine [extracellular space]. Extracellular Transport of Sphingomyeline, Active Transport, encoded by Abcb1 or Abcc1.
- sphingomyelin betaine [extracellular space] <-> sphingomyelin betaine [cytosol]. SameRxns124, no gene assigned.
- atp c10h12n5o13p3 [cytosol] + h2o [cytosol] + taurohyocholic acid; n-(3alpha,6alpha,7alpha-trihydroxy-5beta-cholan-24-oyl)taurine [cytosol] -> H+ [cytosol] + phosphate [cytosol] + adp c10h12n5o10p2 [cytosol] + taurohyocholic acid; n-(3alpha,6alpha,7alpha-trihydroxy-5beta-cholan-24-oyl)taurine [extracellular space]. taurohyocholic acid ABC bile acid transporter, encoded by Abcc3 or Abcb11 or Abcc3 or Abcc3 or Abcc2.
- 2 sodium [extracellular space] + taurohyocholic acid; n-(3alpha,6alpha,7alpha-trihydroxy-5beta-cholan-24-oyl)taurine [extracellular space] -> 2 sodium [cytosol] + taurohyocholic acid; n-(3alpha,6alpha,7alpha-trihydroxy-5beta-cholan-24-oyl)taurine [cytosol]. taurohyocholic acid transport via sodium cotransport, encoded by Slc10a1 or Slc10a2.
- tetradecanoate (n-c14:0) [extracellular space] <-> tetradecanoate (n-c14:0) [cytosol]. fatty acid transport, encoded by Slc27a1 or Slc27a6 or Slc27a2.
- atp c10h12n5o13p3 [cytosol] + h2o [cytosol] + tetradecanoate (n-c14:0) [cytosol] -> H+ [cytosol] + phosphate [cytosol] + adp c10h12n5o10p2 [cytosol] + tetradecanoate (n-c14:0) [extracellular space]. ATP-binding Cassette (ABC) TCDB:3.A.1.211.1, encoded by Abca1.
- atp c10h12n5o13p3 [cytosol] + h2o [cytosol] + ursocholic acid; 3alpha,7beta,12alpha-trihydroxy-5beta-cholan-24-oic acid; 3alpha,7beta,12alpha-trihydroxy-5beta-cholanic acid; 7beta-hydroxyisocholic acid; 7-epicholic acid [cytosol] -> H+ [cytosol] + phosphate [cytosol] + adp c10h12n5o10p2 [cytosol] + ursocholic acid; 3alpha,7beta,12alpha-trihydroxy-5beta-cholan-24-oic acid; 3alpha,7beta,12alpha-trihydroxy-5beta-cholanic acid; 7beta-hydroxyisocholic acid; 7-epicholic acid [extracellular space]. Ursocholic acid ABC bile acid transporter, encoded by Abcc3 or Abcb11 or Abcc2 or Abcc4.
- 2 sodium [extracellular space] + ursocholic acid; 3alpha,7beta,12alpha-trihydroxy-5beta-cholan-24-oic acid; 3alpha,7beta,12alpha-trihydroxy-5beta-cholanic acid; 7beta-hydroxyisocholic acid; 7-epicholic acid [extracellular space] -> 2 sodium [cytosol] + ursocholic acid; 3alpha,7beta,12alpha-trihydroxy-5beta-cholan-24-oic acid; 3alpha,7beta,12alpha-trihydroxy-5beta-cholanic acid; 7beta-hydroxyisocholic acid; 7-epicholic acid [cytosol]. Ursocholic acid transport via sodium cotransport, encoded by Slc10a1 or Slc10a2.